SRR9221975.asm1 (Gibbons-Lab/2021_microbiome_course_data): Citric Acid Cycle
Organism: an organism or community that the file does not name
10 reactions and 10 genes.
The model file names no subsystems; reactions are grouped by the subsystem or pathway that their identifiers have in BiGG, VMH, KEGG or MetaCyc, so a group may be only a fragment of its pathway.

1. Oxoglutarate dehydrogenase (dihydrolipoamide S-succinyltransferase), EC 2.3.1.61
   CoA + S Succinyldihydrolipoamide => Dihydrolipoamide + Succinyl-CoA  (cytosol)

2. Fumarase, EC 4.2.1.2
   Fumarate + H2O <=> L-Malate  (cytosol)
   Genes: k79_99_17 or (k79_99_17 and k79_99_18)

3. Malate dehydrogenase, EC 1.1.1.299, 1.1.1.37
   L-Malate + NAD+ <=> H+ + NADH + Oxaloacetate  (cytosol)
   Genes: k79_152_40 or k79_152_79 or k79_5_94

4. Citrate synthase, EC 2.3.3.1, 2.3.3.16, 2.3.3.3
   Acetyl-CoA + H2O + Oxaloacetate => Citrate + CoA + H+  (cytosol)
   Genes: k79_145_45

5. Aconitate hydratase, EC 4.2.1.3
   Citrate <=> Isocitrate  (cytosol)
   Genes: k79_145_46

6. Aconitase (half-reaction B, Isocitrate hydro-lyase), EC 4.2.1.3
   Cis-Aconitate + H2O <=> Isocitrate  (cytosol)
   Genes: k79_145_46

7. Isocitrate dehydrogenase (NADP), EC 1.1.1.42
   Isocitrate + NADP+ <=> 2-Oxoglutarate + CO2 + NADPH  (cytosol)
   Genes: k79_145_47

8. 2-Oxogluterate dehydrogenase, EC 1.2.1.52, 1.2.4.2, 1.8.1.4, 2.3.1.61
   2-Oxoglutarate + CoA + NAD+ => CO2 + NADH + Succinyl-CoA  (cytosol)
   Genes: k79_132_63

9. Aconitase (half-reaction A, Citrate hydro-lyase), EC 4.2.1.3
   Citrate <=> Cis-Aconitate + H2O  (cytosol)
   Genes: k79_145_46

10. Succinate dehydrogenase, EC 1.3.5.1
   FADH2 + Fumarate => FAD + Succinate  (cytosol)
   Genes: k79_123_13